One subsystem of Helicobacter pylori 26695 SEED model (ModelSEED/ProjectNotebooks), a genome-scale metabolic model of Helicobacter pylori 26695: 5 reactions and 4 genes.
The model file names no subsystems; reactions are grouped by the subsystem or pathway that their identifiers have in BiGG, VMH, KEGG or MetaCyc, so a group may be only a fragment of its pathway.

reaction | equation | compartment | EC | gene rule | PMID
Acetyl-CoA:carbon-dioxide ligase (ADP-forming) | ATP + Acetyl-CoA + H2CO3 <-> ADP + Phosphate + H+ + Malonyl-CoA | cytosol | 6.4.1.2 | peg.367 | -
malonyl-ACP:[acyl-carrier-protein] transferase | Malonyl-CoA + ACP <-> CoA + Malonyl-acyl-carrierprotein- | cytosol | 2.3.1.0 | peg.88 | -
Acyl-[acyl-carrier-protein]:malonyl-[acyl-carrier-protein] | H+ + Malonyl-acyl-carrierprotein- + Acetyl-ACP -> CO2 + Acetoacetyl-ACP + ACP | cytosol | 2.3.1.41 | peg.551 | -
acetyl-CoA:[acyl-carrier-protein] S-acetyltransferase | Acetyl-CoA + ACP <-> CoA + Acetyl-ACP | cytosol | 2.3.1.38 | peg.199 | -
beta-ketoacyl-ACP synthase (2) | Acetyl-CoA + H+ + Malonyl-acyl-carrierprotein- -> CoA + CO2 + Acetoacetyl-ACP | cytosol | 2.3.1.180 | peg.199 | -

Subsystem: Fatty acid biosynthesis